One subsystem of AGORA2 Streptococcus agalactiae GB00984, a genome-scale metabolic model of Streptococcus agalactiae GB00984, version 2.01: 12 reactions and 13 genes.

1. ATP:2-deoxy-5-hydroxymethylcytidine-5-diphosphate phosphotransferase
   2-Deoxy-5-hydroxymethylcytidine-5-diphosphate + ATP ⇌ 2-Deoxy-5-hydroxymethylcytidine-5-triphosphate + ADP  (cytosol)
   Genes: WP_000438314.1

2. dCMP deaminase irreversible
   dCMP + H2O + H+ → dUMP + Ammonium  (cytosol)
   Genes: SAG0375_RS119900

3. 5-Nucleotidase (dUMP), EC 3.1.3.5, 3.1.3.89
   dUMP + H2O → Deoxyuridine + phosphate  (cytosol)
   Genes: SAG0375_RS116200

4. dCTP aminohydrolase (dUMP-forming)
   dCTP + 2 H2O → dUMP + Ammonium + Diphosphate  (cytosol)
   Genes: SAG0375_RS120675 or WP_000526762.1

5. DUTP Diphosphatase, EC 3.6.1.-, 3.6.1.23, 3.6.1.9
   dUTP + H2O → dUMP + H+ + Diphosphate  (cytosol)
   Genes: (WP_000049186.1 or SAG0375_RS113290) or (WP_000905327.1 or SAG0375_RS113425)

6. 5-Nucleotidase (UMP), EC 3.1.3.5
   H2O + UMP → phosphate + Uridine  (cytosol)
   Genes: SAG0375_RS116200

7. Pyrimidine-Nucleoside Phosphorylase (Uracil), EC 2.4.2.2, 2.4.2.3
   phosphate + Uridine ⇌ alpha-D-Ribose 1-phosphate + uracil  (cytosol)
   Genes: udp or SAG0375_RS120965 or SAG0375_RS117585

8. 5-Nucleotidase (dCMP), EC 3.1.3.5, 3.1.3.89
   dCMP + H2O → Deoxycytidine + phosphate  (cytosol)
   Genes: SAG0375_RS116200

9. Deoxycytidine Deaminase, EC 3.5.4.5
   Deoxycytidine + H2O + H+ → Deoxyuridine + Ammonium  (cytosol)
   Genes: (WP_000526762.1 or SAG0375_RS120675) or SAG0375_RS115325

10. 5-Nucleotidase (CMP), EC 3.1.3.5, 3.1.3.91
   CMP + H2O → Cytidine + phosphate  (cytosol)
   Genes: SAG0375_RS116200

11. Cytidine Deaminase, EC 3.5.4.5
   Cytidine + H2O + H+ → Ammonium + Uridine  (cytosol)
   Genes: (SAG0375_RS120675 or WP_000526762.1) or SAG0375_RS115325

12. 5-Nucleotidase (dTMP), EC 3.1.3.35, 3.1.3.5, 3.1.3.89
   dTMP + H2O → phosphate + Thymidine  (cytosol)
   Genes: SAG0375_RS116200

Genes: WP_000438314.1, SAG0375_RS120675, WP_000526762.1, SAG0375_RS115325, SAG0375_RS119900, WP_000049186.1, SAG0375_RS113290, WP_000905327.1, SAG0375_RS113425, SAG0375_RS116200, udp, SAG0375_RS120965, SAG0375_RS117585

Subsystem: Pyrimidine catabolism